One subsystem of AGORA2 Lactococcus garvieae Tac2, a genome-scale metabolic model of Lactococcus garvieae Tac2, version 2.01: 138 reactions and 118 genes.
Reactions are grouped by the subsystem they have in other AGORA2 strains.

reaction | equation | compartment | EC | gene rule | PMID
meso-2,6-Diaminoheptanedioate transport via proton symport, reversible | meso-2,6-Diaminoheptanedioate [extracellular] + H+ [extracellular] <=> meso-2,6-Diaminoheptanedioate [cytoplasm] + H+ [cytoplasm] | several | - | - | -
3-Hydroxyphenylacetate transport in via proton symport reversible | 3-Hydroxyphenylacetate [extracellular] + H+ [extracellular] <=> 3-Hydroxyphenylacetate [cytoplasm] + H+ [cytoplasm] | several | - | - | -
(3,4-dihydroxyphenyl)acetate transport in via proton symport reversible | (3,4-dihydroxyphenyl)acetate [extracellular] + H+ [extracellular] <=> (3,4-dihydroxyphenyl)acetate [cytoplasm] + H+ [cytoplasm] | several | - | - | -
Acetaldehyde Reversible Transport | Acetaldehyde [extracellular] <=> Acetaldehyde [cytoplasm] | several | - | - | -
N-acetylglucosamine transport via proton symport irreversible | N-acetyl-D-glucosamine [extracellular] + H+ [extracellular] => N-acetyl-D-glucosamine [cytoplasm] + H+ [cytoplasm] | several | - | - | -
N-Acetyl-D-glucosamine transport via PEP:Pyr PTS | N-acetyl-D-glucosamine [extracellular] + Phosphoenolpyruvate [cytoplasm] => N-acetyl-D-glucosamine 6-phosphate(2-) [cytoplasm] + Pyruvate [cytoplasm] | several | 2.7.1.69 | unknown genes and C268_RS0101965 | -
acetate transporter | Acetate [extracellular] <=> Acetate [cytoplasm] | several | - | - | -
Adenosylcobalamin transport via ABC system | Adenosylcobalamin [extracellular] + ATP [cytoplasm] + H2O [cytoplasm] => Adenosylcobalamin [cytoplasm] + ADP [cytoplasm] + H+ [cytoplasm] + phosphate [cytoplasm] | several | - | 1229518.3.545_55.peg or 1229518.3.546_56.peg or 1229518.3.547_54.peg | -
L-alanyl-L-aspartate transport via ABC system | L-alanyl-L-aspartate [extracellular] + ATP [cytoplasm] + H2O [cytoplasm] => ADP [cytoplasm] + L-alanyl-L-aspartate [cytoplasm] + H+ [cytoplasm] + phosphate [cytoplasm] | several | - | C268_RS0101195 or C268_RS0101205 or C268_RS0101200 | -
L-alanyl-L-glutamine transport via ABC system | L-alanyl-L-glutamine [extracellular] + ATP [cytoplasm] + H2O [cytoplasm] => ADP [cytoplasm] + L-alanyl-L-glutamine [cytoplasm] + H+ [cytoplasm] + phosphate [cytoplasm] | several | - | C268_RS0101195 or C268_RS0101205 or C268_RS0101200 | -
L-alanyl-L-glutamate transport via ABC system | L-alanyl-L-glutamate [extracellular] + ATP [cytoplasm] + H2O [cytoplasm] => ADP [cytoplasm] + L-alanyl-L-glutamate [cytoplasm] + H+ [cytoplasm] + phosphate [cytoplasm] | several | - | C268_RS0101195 or C268_RS0101205 or C268_RS0101200 | -
L-alanylglycine transport via ABC system | L-alanylglycine [extracellular] + ATP [cytoplasm] + H2O [cytoplasm] => ADP [cytoplasm] + L-alanylglycine [cytoplasm] + H+ [cytoplasm] + phosphate [cytoplasm] | several | - | C268_RS0101195 or C268_RS0101205 or C268_RS0101200 | -
L-alanyl-L-histidine transport via ABC system | L-alanyl-L-histidine [extracellular] + ATP [cytoplasm] + H2O [cytoplasm] => ADP [cytoplasm] + L-alanyl-L-histidine [cytoplasm] + H+ [cytoplasm] + phosphate [cytoplasm] | several | - | C268_RS0101195 or C268_RS0101205 or C268_RS0101200 | -
L-alanyl-L-leucine transport via ABC system | L-alanyl-L-leucine [extracellular] + ATP [cytoplasm] + H2O [cytoplasm] => ADP [cytoplasm] + L-alanyl-L-leucine [cytoplasm] + H+ [cytoplasm] + phosphate [cytoplasm] | several | - | C268_RS0101195 or C268_RS0101205 or C268_RS0101200 | -
Transport of Alanine via Pat4 | L-alanine [extracellular] <=> L-alanine [cytoplasm] | several | - | 1229518.3.1231.peg or 1229518.3.1818.peg | -
L-alanyl-L-threonine transport via ABC system | L-alanyl-L-threonine [extracellular] + ATP [cytoplasm] + H2O [cytoplasm] => ADP [cytoplasm] + L-alanyl-L-threonine [cytoplasm] + H+ [cytoplasm] + phosphate [cytoplasm] | several | - | C268_RS0101195 or C268_RS0101205 or C268_RS0101200 | -
arbutin transport via PEP:Pyr PTS | Arbutin [extracellular] + Phosphoenolpyruvate [cytoplasm] => Arbutin 6-phosphate [cytoplasm] + Pyruvate [cytoplasm] | several | - | C268_RS0102520 and C268_RS0101965 and C268_RS0102520 and C268_RS0102520 and unknown gene | -
L-arabinose transport via ABC system | L-arabinose [extracellular] + ATP [cytoplasm] + H2O [cytoplasm] => ADP [cytoplasm] + L-arabinose [cytoplasm] + H+ [cytoplasm] + phosphate [cytoplasm] | several | 3.6.3.17 | C268_RS0104265 | -
L arginine transport in via proton symport | L-arginine [extracellular] + H+ [extracellular] => L-arginine [cytoplasm] + H+ [cytoplasm] | several | - | - | -
Y+Lat2 Utilized Transport | L-arginine [extracellular] + Ornithine [cytoplasm] <=> L-arginine [cytoplasm] + Ornithine [extracellular] | several | - | 1229518.3.1643.peg or 1229518.3.370.peg or 1229518.3.663.peg | -
arsenobetaine transport in via ABC system | Arsenobetaine [extracellular] + ATP [cytoplasm] + H2O [cytoplasm] => ADP [cytoplasm] + Arsenobetaine [cytoplasm] + H+ [cytoplasm] + phosphate [cytoplasm] | several | - | C268_RS0107510 and C268_RS0107505 and C268_RS0107510 | -
Biotin transport via ABC system | ATP [cytoplasm] + Biotin [extracellular] + H2O [cytoplasm] => ADP [cytoplasm] + Biotin [cytoplasm] + H+ [cytoplasm] + phosphate [cytoplasm] | several | - | 1229518.3.17_16.peg | -
Calcium transport via proton antiport, irreversible | calcium(2+) [extracellular] + H+ [cytoplasm] => calcium(2+) [cytoplasm] + H+ [extracellular] | several | - | - | -
Cob(1)alamin transport via ABC system | ATP [cytoplasm] + Cob(I)alamin [extracellular] + H2O [cytoplasm] => ADP [cytoplasm] + Cob(I)alamin [cytoplasm] + H+ [cytoplasm] + phosphate [cytoplasm] | several | 3.6.3.33 | C268_RS0102755 and C268_RS0102750 and unknown gene and C268_RS0102745 | -
Cob(II)alamin transport via ABC system | ATP [cytoplasm] + Cob(II)alamin [extracellular] + H2O [cytoplasm] => ADP [cytoplasm] + Cob(II)alamin [cytoplasm] + H+ [cytoplasm] + phosphate [cytoplasm] | several | - | C268_RS0102755 and C268_RS0102750 and C268_RS0102745 | -
cadmium transport out via ABC system | ATP [cytoplasm] + Cadmium [cytoplasm] + H2O [cytoplasm] => ADP [cytoplasm] + Cadmium [extracellular] + H+ [cytoplasm] + phosphate [cytoplasm] | several | 3.6.3.3, 3.6.3.46 | C268_RS0102030 or C268_RS0107045 or C268_RS0107415 or C268_RS0110330 | -
cellobiose transport via PEPPyr PTS | cellobiose [extracellular] + Phosphoenolpyruvate [cytoplasm] => 6-Phospho-beta-D-glucosyl-(1,4)-D-glucose [cytoplasm] + Pyruvate [cytoplasm] | several | - | (C268_RS0104305 and (C268_RS0110315 or C268_RS0108320 or C268_RS0105620 or C268_RS0110140 or C268_RS0104325)) or C268_RS0104330 or C268_RS0104310 | -
L-cysteinylglycine transport via ABC system | ATP [cytoplasm] + L-cysteinylglycine [extracellular] + H2O [cytoplasm] => ADP [cytoplasm] + L-cysteinylglycine [cytoplasm] + H+ [cytoplasm] + phosphate [cytoplasm] | several | - | C268_RS0101195 or C268_RS0101205 or C268_RS0101200 | -
CO2 Transporter via Diffusion | CO2 [extracellular] <=> CO2 [cytoplasm] | several | - | - | -
cobalt transport in/out via permease (no H+) | Co2+ [cytoplasm] <=> Co2+ [extracellular] | several | - | C268_RS0102130 | -
Crotono-betaine ABC transport | ATP [cytoplasm] + crotonobetaine [extracellular] + H2O [cytoplasm] => ADP [cytoplasm] + crotonobetaine [cytoplasm] + H+ [cytoplasm] + phosphate [cytoplasm] | several | - | C268_RS0107510 and C268_RS0107505 and C268_RS0107510 | -
L-cysteine transport via ABC system | ATP [cytoplasm] + L-cysteine [extracellular] + H2O [cytoplasm] => ADP [cytoplasm] + L-cysteine [cytoplasm] + H+ [cytoplasm] + phosphate [cytoplasm] | several | 3.6.3.21 | 1229518.3.1185_19.peg or 1229518.3.1186_20.peg or 1229518.3.1621_19.peg or 1229518.3.187_19.peg | -
D-Alanine Transport via Proton Symport | D-alanine [extracellular] + H+ [extracellular] <=> D-alanine [cytoplasm] + H+ [cytoplasm] | several | - | C268_RS0106325 or (unknown gene and C268_RS0106325) | -
Dextrin uptake via ABC transporter | ATP [cytoplasm] + Dextrin [extracellular] + H2O [cytoplasm] => ADP [cytoplasm] + Dextrin [cytoplasm] + H+ [cytoplasm] + phosphate [cytoplasm] | several | - | - | -
Gemcitabine (2,2-difluorodeoxycytidine) Purine nucleoside ABC transporter | ATP [cytoplasm] + Gemcitabine [extracellular] + H2O [cytoplasm] => ADP [cytoplasm] + Gemcitabine [cytoplasm] + H+ [cytoplasm] + phosphate [cytoplasm] | several | - | - | -
2,2-Difluorodeoxyuridine export | 2,2-Difluorodeoxyuridine [cytoplasm] => 2,2-Difluorodeoxyuridine [extracellular] | several | - | - | -
Deoxyribose transport via ABC system | ATP [cytoplasm] + 2-deoxy-D-ribose [extracellular] + H2O [cytoplasm] => ADP [cytoplasm] + 2-deoxy-D-ribose [cytoplasm] + H+ [cytoplasm] + phosphate [cytoplasm] | several | - | unknown genes and C268_RS0108230 | -
d_Serine transport via proton symport | H+ [extracellular] + D-serine [extracellular] <=> H+ [cytoplasm] + D-serine [cytoplasm] | several | - | C268_RS0106325 | -
ethanol reversible transport via proton symport | Ethanol [extracellular] + H+ [extracellular] <=> Ethanol [cytoplasm] + H+ [cytoplasm] | several | - | - | -
iron (II) transport via ABC system | ATP [cytoplasm] + Fe2+ [extracellular] + H2O [cytoplasm] => ADP [cytoplasm] + Fe2+ [cytoplasm] + H+ [cytoplasm] + phosphate [cytoplasm] | several | - | WP_003133671.1 or C268_RS0101795 | -
iron (III) transport via ABC system | ATP [cytoplasm] + Fe3+ [extracellular] + H2O [cytoplasm] => ADP [cytoplasm] + Fe3+ [cytoplasm] + H+ [cytoplasm] + phosphate [cytoplasm] | several | 3.6.3.30 | - | -
Ferrichrome transport via ABC module | ATP [cytoplasm] + Ferrichrome [extracellular] + H2O [cytoplasm] => ADP [cytoplasm] + Ferrichrome [cytoplasm] + H+ [cytoplasm] + phosphate [cytoplasm] | several | - | C268_RS0105045 and unknown genes | -
formate transport via diffusion | Formate [extracellular] <=> Formate [cytoplasm] | several | - | - | -
D-fructose transport via PEP:Pyr PTS | D-Fructose [extracellular] + Phosphoenolpyruvate [cytoplasm] => D-Fructose 1-phosphate [cytoplasm] + Pyruvate [cytoplasm] | several | - | unknown gene and (C268_RS0106545 or C268_RS0100760) and C268_RS0101965 and (C268_RS0106550 or C268_RS0100760) and (C268_RS0100760 or C268_RS0106545) | -
Galactitol transport via PEP:Pyr PTS | galactitol [extracellular] + Phosphoenolpyruvate [cytoplasm] => Galactitol 1-phosphate [cytoplasm] + Pyruvate [cytoplasm] | several | - | unknown genes and C268_RS0101965 | -
D-galactose transport via ABC system | ATP [cytoplasm] + D-Galactose [extracellular] + H2O [cytoplasm] => ADP [cytoplasm] + D-Galactose [cytoplasm] + H+ [cytoplasm] + phosphate [cytoplasm] | several | 3.6.3.17 | - | -
D-glucosamine transport via PEP:Pyr PTS | D-Glucosamine [extracellular] + Phosphoenolpyruvate [cytoplasm] => D-Glucosamine 6-phosphate [cytoplasm] + Pyruvate [cytoplasm] | several | - | unknown gene and C268_RS0101965 | -
gbbtn[c] ABC transport | ATP [cytoplasm] + gamma-butyrobetaine [extracellular] + H2O [cytoplasm] => ADP [cytoplasm] + gamma-butyrobetaine [cytoplasm] + H+ [cytoplasm] + phosphate [cytoplasm] | several | - | C268_RS0107505 and C268_RS0107510 and C268_RS0107510 | -
D-gluconate transport via proton symport, reversible | D-gluconate [extracellular] + H+ [extracellular] <=> D-gluconate [cytoplasm] + H+ [cytoplasm] | several | - | C268_RS0100055 | -
D-glucose transport via ABC system | ATP [cytoplasm] + D-glucose [extracellular] + H2O [cytoplasm] => ADP [cytoplasm] + D-glucose [cytoplasm] + H+ [cytoplasm] + phosphate [cytoplasm] | several | 3.6.3.17 | C268_RS0104265 | -
D-glucose transport via PEP:Pyr PTS | D-glucose [extracellular] + Phosphoenolpyruvate [cytoplasm] => D-Glucose 6-phosphate [cytoplasm] + Pyruvate [cytoplasm] | several | - | unknown genes and C268_RS0101965 and unknown genes or (C268_RS0106215 and C268_RS0106215) | -
4-aminobutyrate/glutamate antiport | 4-Aminobutanoate [cytoplasm] + L-glutamate [extracellular] <=> 4-Aminobutanoate [extracellular] + L-glutamate [cytoplasm] | several | - | C268_RS0108100 | -
Glycyl-L-asparagine transport via ABC system | ATP [cytoplasm] + Glycyl-L-asparagine [extracellular] + H2O [cytoplasm] => ADP [cytoplasm] + Glycyl-L-asparagine [cytoplasm] + H+ [cytoplasm] + phosphate [cytoplasm] | several | - | C268_RS0101195 or C268_RS0101205 or C268_RS0101200 | -
Glycyl-L-aspartate transport via ABC system | ATP [cytoplasm] + Glycyl-L-aspartate [extracellular] + H2O [cytoplasm] => ADP [cytoplasm] + Glycyl-L-aspartate [cytoplasm] + H+ [cytoplasm] + phosphate [cytoplasm] | several | - | C268_RS0101195 or C268_RS0101205 or C268_RS0101200 | -
Glycine betaine transport via ABC system | ATP [cytoplasm] + glycine betaine [extracellular] + H2O [cytoplasm] => ADP [cytoplasm] + glycine betaine [cytoplasm] + H+ [cytoplasm] + phosphate [cytoplasm] | several | - | (C268_RS0107510 and C268_RS0107505 and C268_RS0107510) or C268_RS0102315 or C268_RS0102320 or C268_RS0107505 | -
Gly-Cys ABC transporter | ATP [cytoplasm] + Gly-Cys [extracellular] + H2O [cytoplasm] => ADP [cytoplasm] + Gly-Cys [cytoplasm] + H+ [cytoplasm] + phosphate [cytoplasm] | several | - | C268_RS0101195 or C268_RS0101205 or C268_RS0101200 | -
Glycerol Transport via Channel | Glycerol [cytoplasm] <=> Glycerol [extracellular] | several | - | C268_RS0106540 | -
Glycyl-L-glutamine transport via ABC system | ATP [cytoplasm] + Glycyl-L-glutamine [extracellular] + H2O [cytoplasm] => ADP [cytoplasm] + Glycyl-L-glutamine [cytoplasm] + H+ [cytoplasm] + phosphate [cytoplasm] | several | - | C268_RS0101195 or C268_RS0101205 or C268_RS0101200 | -
Glycyl-L-glutamate transport via ABC system | ATP [cytoplasm] + Glycyl-L-glutamate [extracellular] + H2O [cytoplasm] => ADP [cytoplasm] + Glycyl-L-glutamate [cytoplasm] + H+ [cytoplasm] + phosphate [cytoplasm] | several | - | C268_RS0101195 or C268_RS0101205 or C268_RS0101200 | -
Transport of Glycylleucine by the Apical Pept1 Amino Acid Transporters | Glycylleucine [extracellular] + H+ [extracellular] => Glycylleucine [cytoplasm] + H+ [cytoplasm] | several | - | C268_RS0101195 or C268_RS0101205 or C268_RS0101200 | -
Glycyl-L-methionine transport via ABC system | ATP [cytoplasm] + Glycyl-L-methionine [extracellular] + H2O [cytoplasm] => ADP [cytoplasm] + Glycyl-L-methionine [cytoplasm] + H+ [cytoplasm] + phosphate [cytoplasm] | several | - | C268_RS0101195 or C268_RS0101205 or C268_RS0101200 | -
Glycyl-L-phenylalanine transport via ABC system | ATP [cytoplasm] + Glycylphenylalanine [extracellular] + H2O [cytoplasm] => ADP [cytoplasm] + Glycylphenylalanine [cytoplasm] + H+ [cytoplasm] + phosphate [cytoplasm] | several | - | C268_RS0101195 or C268_RS0101205 or C268_RS0101200 | -
Glycyl-L-proline transport via ABC system | ATP [cytoplasm] + Glycylproline [extracellular] + H2O [cytoplasm] => ADP [cytoplasm] + Glycylproline [cytoplasm] + H+ [cytoplasm] + phosphate [cytoplasm] | several | - | C268_RS0101195 or C268_RS0101205 or C268_RS0101200 | -
Glycyl-L-tyrosine transport via ABC system | ATP [cytoplasm] + Glycyl-L-tyrosine [extracellular] + H2O [cytoplasm] => ADP [cytoplasm] + Glycyl-L-tyrosine [cytoplasm] + H+ [cytoplasm] + phosphate [cytoplasm] | several | - | C268_RS0101195 or C268_RS0101205 or C268_RS0101200 | -
Glycine Reversible Transport via Proton Symport | Glycine [extracellular] + H+ [extracellular] <=> Glycine [cytoplasm] + H+ [cytoplasm] | several | - | 1229518.3.1231_7.peg or 1229518.3.1818_7.peg | -
H2O Transport via Diffusion | H2O [extracellular] <=> H2O [cytoplasm] | several | - | - | -
Heme transport via ABC system | ATP [cytoplasm] + H2O [cytoplasm] + Protoheme [extracellular] => ADP [cytoplasm] + H+ [cytoplasm] + Protoheme [cytoplasm] + phosphate [cytoplasm] | several | 3.6.3.41 | - | -
Mercury (Hg+2) ABC transporter | ATP [cytoplasm] + H2O [cytoplasm] + Hg2+ [cytoplasm] => ADP [cytoplasm] + H+ [cytoplasm] + Hg2+ [extracellular] + phosphate [cytoplasm] | several | - | C268_RS0107045 or C268_RS0107415 or C268_RS0102030 or C268_RS0110330 | -
Transport of L-Histidine by Y+ Transporter | L-histidine [cytoplasm] <=> L-histidine [extracellular] | several | - | 1229518.3.231_16.peg | -
Hypoxanthine Transport | Hypoxanthine [extracellular] <=> Hypoxanthine [cytoplasm] | several | - | C268_RS0105585 | -
L-isoleucine reversible transport via proton symport | H+ [extracellular] + L-isoleucine [extracellular] <=> H+ [cytoplasm] + L-isoleucine [cytoplasm] | several | - | - | -
lactose transport via ABC system (import) | ATP [cytoplasm] + H2O [cytoplasm] + Lactose [extracellular] => ADP [cytoplasm] + H+ [cytoplasm] + Lactose [cytoplasm] + phosphate [cytoplasm] | several | - | - | -
L-leucine reversible transport via proton symport | H+ [extracellular] + L-leucine [extracellular] <=> H+ [cytoplasm] + L-leucine [cytoplasm] | several | - | - | -
L-Lactate Reversible Transport via Proton Symport | H+ [extracellular] + L-lactate [extracellular] <=> H+ [cytoplasm] + L-lactate [cytoplasm] | several | - | C268_RS0111395 | -
maltohexaose transport via ABC system | ATP [cytoplasm] + H2O [cytoplasm] + Maltohexaose [extracellular] => ADP [cytoplasm] + H+ [cytoplasm] + Maltohexaose [cytoplasm] + phosphate [cytoplasm] | several | - | C268_RS0105110 or C268_RS0105115 or C268_RS0105105 | -
Maltotriose transport via ABC system | ATP [cytoplasm] + H2O [cytoplasm] + maltotriose [extracellular] => ADP [cytoplasm] + H+ [cytoplasm] + maltotriose [cytoplasm] + phosphate [cytoplasm] | several | 3.6.3 | C268_RS0105115 and unknown gene and C268_RS0105110 and C268_RS0105105 | -
maltose transport via ABC system | ATP [cytoplasm] + H2O [cytoplasm] + Maltose [extracellular] => ADP [cytoplasm] + H+ [cytoplasm] + Maltose [cytoplasm] + phosphate [cytoplasm] | several | 3.6.3.19 | C268_RS0104265 or (C268_RS0105110 and C268_RS0105105 and C268_RS0105115) | -
maltose transport via PEP:Pyr PTS | Maltose [extracellular] + Phosphoenolpyruvate [cytoplasm] => Maltose 6-phosphate [cytoplasm] + Pyruvate [cytoplasm] | several | - | unknown gene and C268_RS0106215 and C268_RS0106215 and C268_RS0101965 | -
mannose transport via ABC transporter | ATP [cytoplasm] + H2O [cytoplasm] + D-Mannose [extracellular] => ADP [cytoplasm] + H+ [cytoplasm] + D-Mannose [cytoplasm] + phosphate [cytoplasm] | several | - | - | -
D-mannose transport via PEP:Pyr PTS | D-Mannose [extracellular] + Phosphoenolpyruvate [cytoplasm] => D-Mannose 6-phosphate [cytoplasm] + Pyruvate [cytoplasm] | several | - | C268_RS0105695 or (unknown gene and C268_RS0105705 and C268_RS0101965 and (C268_RS0103590 or C268_RS0105705) and (C268_RS0102895 or C268_RS0105700)) | -
L-methionyl-L-alanine transport via ABC system | ATP [cytoplasm] + H2O [cytoplasm] + L-methionyl-L-alanine [extracellular] => ADP [cytoplasm] + H+ [cytoplasm] + L-methionyl-L-alanine [cytoplasm] + phosphate [cytoplasm] | several | - | C268_RS0101195 or C268_RS0101205 or C268_RS0101200 | -
D-methionine transport via ABC system | ATP [cytoplasm] + H2O [cytoplasm] + D-Methionine [extracellular] => ADP [cytoplasm] + H+ [cytoplasm] + D-Methionine [cytoplasm] + phosphate [cytoplasm] | several | - | C268_RS0101290 and C268_RS0101280 and unknown gene | -
L-methionine S-oxide transport via ABC system | ATP [cytoplasm] + H2O [cytoplasm] + L-Methionine Sulfoxide [extracellular] => ADP [cytoplasm] + H+ [cytoplasm] + L-Methionine Sulfoxide [cytoplasm] + phosphate [cytoplasm] | several | - | unknown gene and C268_RS0101290 and C268_RS0101280 | -
L-methionine R-oxide transport via ABC system | ATP [cytoplasm] + H2O [cytoplasm] + L-methionine-R-sulfoxide [extracellular] => ADP [cytoplasm] + H+ [cytoplasm] + L-methionine-R-sulfoxide [cytoplasm] + phosphate [cytoplasm] | several | - | unknown gene and C268_RS0101280 and C268_RS0101290 | -
L-methionine transport via ABC system | ATP [cytoplasm] + H2O [cytoplasm] + L-methionine [extracellular] => ADP [cytoplasm] + H+ [cytoplasm] + L-methionine [cytoplasm] + phosphate [cytoplasm] | several | - | 1229518.3.260_24.peg or 1229518.3.261_23.peg or 1229518.3.262_25.peg | -
mannitol transport via PEP:Pyr PTS | D-Mannitol [extracellular] + Phosphoenolpyruvate [cytoplasm] => D-Mannitol 1-phosphate [cytoplasm] + Pyruvate [cytoplasm] | several | - | unknown gene and C268_RS0100345 and C268_RS0100345 and C268_RS0100335 and C268_RS0101965 | -
manganese transport via ABC system | ATP [cytoplasm] + H2O [cytoplasm] + Mn2+ [extracellular] => ADP [cytoplasm] + H+ [cytoplasm] + Mn2+ [cytoplasm] + phosphate [cytoplasm] | several | 3.6.3.35 | unknown gene and C268_RS0110655 and C268_RS0110665 and C268_RS0110660 | -
manganese transport in via proton symport | H+ [extracellular] + Mn2+ [extracellular] => H+ [cytoplasm] + Mn2+ [cytoplasm] | several | - | C268_RS0108335 | -
Nicotinic acid transport in via ABC transporter | ATP [cytoplasm] + H2O [cytoplasm] + Nicotinate [extracellular] => ADP [cytoplasm] + H+ [cytoplasm] + Nicotinate [cytoplasm] + phosphate [cytoplasm] | several | - | 1229518.3.1176.peg | -
Sodium Proton Antiporter (H:Na Is 1:1) | H+ [extracellular] + Sodium [cytoplasm] <=> H+ [cytoplasm] + Sodium [extracellular] | several | - | C268_RS0109810 or C268_RS0110235 or C268_RS0108350 or C268_RS0101040 or (WP_017370424.1 and (C268_RS0101040 or C268_RS0110235 or C268_RS0108350 or C268_RS0109810)) | -
Transport of Ammonium ion | Ammonium [extracellular] <=> Ammonium [cytoplasm] | several | 3.2.1.18 | - | -
NMN permease | NMN [extracellular] => NMN [cytoplasm] | several | - | 1229518.3.1383_8.peg | -
O2 transport in via diffusion | O2 [extracellular] => O2 [cytoplasm] | several | - | - | -
Lead (Pb+2) ABC transporter | ATP [cytoplasm] + H2O [cytoplasm] + Lead [cytoplasm] => ADP [cytoplasm] + H+ [cytoplasm] + Lead [extracellular] + phosphate [cytoplasm] | several | - | C268_RS0110330 or C268_RS0107045 or C268_RS0107415 or C268_RS0102030 | -
L-phenylalanine reversible transport via proton symport | H+ [extracellular] + L-phenylalanine [extracellular] <=> H+ [cytoplasm] + L-phenylalanine [cytoplasm] | several | - | - | -
phosphate transport via ABC system | ATP [cytoplasm] + H2O [cytoplasm] + phosphate [extracellular] => ADP [cytoplasm] + H+ [cytoplasm] + 2 phosphate [cytoplasm] | several | 3.6.3.27 | (C268_RS0105670 or C268_RS0105665) and C268_RS0105660 and (C268_RS0105645 or C268_RS0105650) and C268_RS0105655 | -
PIt7ir | 3 Sodium [extracellular] + phosphate [extracellular] => 3 Sodium [cytoplasm] + phosphate [cytoplasm] | several | - | C268_RS0101470 | -
Pantothenate transport via ECF transporter | ATP [cytoplasm] + H2O [cytoplasm] + (R)-Pantothenate [extracellular] => ADP [cytoplasm] + H+ [cytoplasm] + phosphate [cytoplasm] + (R)-Pantothenate [cytoplasm] | several | - | 1229518.3.485.peg | -
L-proline transport via ABC system | ATP [cytoplasm] + H2O [cytoplasm] + L-proline [extracellular] => ADP [cytoplasm] + H+ [cytoplasm] + phosphate [cytoplasm] + L-proline [cytoplasm] | several | - | C268_RS0102315 or C268_RS0102320 | -
Putrescine-ABC transport | ATP [cytoplasm] + H2O [cytoplasm] + Putrescine [extracellular] => ADP [cytoplasm] + H+ [cytoplasm] + phosphate [cytoplasm] + Putrescine [cytoplasm] | several | 3.6.3.31 | C268_RS0100265 and C268_RS0100270 and unknown genes and C268_RS0100255 and C268_RS0100260 | -
Pyridoxine transport via ECF transporter | ATP [cytoplasm] + H2O [cytoplasm] + Pyridoxine [extracellular] => ADP [cytoplasm] + H+ [cytoplasm] + phosphate [cytoplasm] + Pyridoxine [cytoplasm] | several | - | 1229518.3.814_18.peg | -
Ubiquinone-8 uptake via ABC transporter | ATP [cytoplasm] + H2O [cytoplasm] + Ubiquinone-8 [extracellular] => ADP [cytoplasm] + H+ [cytoplasm] + phosphate [cytoplasm] + Ubiquinone-8 [cytoplasm] | several | - | - | -
riboflavin transport in via proton symport reversible | H+ [extracellular] + Riboflavin [extracellular] <=> H+ [cytoplasm] + Riboflavin [cytoplasm] | several | - | C268_RS0110240 | -
Riboflavin Transport (ATP Dependent) | ATP [cytoplasm] + H2O [cytoplasm] + Riboflavin [extracellular] => ADP [cytoplasm] + H+ [cytoplasm] + phosphate [cytoplasm] + Riboflavin [cytoplasm] | several | - | 1229518.3.1973.peg | -
salicin transport via PEP:Pyr PTS | Phosphoenolpyruvate [cytoplasm] + Salicin [extracellular] => Pyruvate [cytoplasm] + Salicin 6-phosphate [cytoplasm] | several | - | C268_RS0102520 and C268_RS0101965 and C268_RS0102520 and unknown gene and C268_RS0102520 | -
D sorbitol transport via PEPPyr PTS | Phosphoenolpyruvate [cytoplasm] + D-glucitol [extracellular] => Pyruvate [cytoplasm] + D-Sorbitol 6-phosphate [cytoplasm] | several | - | unknown gene and C268_RS0101965 and unknown genes | -
L-serine reversible transport via proton symport | H+ [extracellular] + L-serine [extracellular] <=> H+ [cytoplasm] + L-serine [cytoplasm] | several | - | C268_RS0106325 | -
Siroheme transport via ABC system | ATP [cytoplasm] + H2O [cytoplasm] + Siroheme [extracellular] => ADP [cytoplasm] + H+ [cytoplasm] + phosphate [cytoplasm] + Siroheme [cytoplasm] | several | - | - | -
sulfate transport in via proton symport | H+ [extracellular] + sulfate [extracellular] <=> H+ [cytoplasm] + sulfate [cytoplasm] | several | - | - | -
spermidine transport via ABC system | ATP [cytoplasm] + H2O [cytoplasm] + Spermidine [extracellular] => ADP [cytoplasm] + H+ [cytoplasm] + phosphate [cytoplasm] + Spermidine [cytoplasm] | several | 3.6.3.31 | unknown gene and C268_RS0100255 and C268_RS0100260 and C268_RS0100265 and unknown gene and C268_RS0100270 and unknown gene | -
succinate transport via proton symport | H+ [extracellular] + Succinate [extracellular] <=> H+ [cytoplasm] + Succinate [cytoplasm] | several | - | - | -
sucrose transport via PEP:Pyr PTS | Phosphoenolpyruvate [cytoplasm] + Sucrose [extracellular] => Pyruvate [cytoplasm] + Sucrose 6-phosphate [cytoplasm] | several | 2.7.1.69 | unknown gene and (C268_RS11710 or C268_RS0111325) and (C268_RS11710 or C268_RS0111325) and C268_RS0101965 | -
thiamine transport via ABC system | ATP [cytoplasm] + H2O [cytoplasm] + Thiamin [extracellular] => ADP [cytoplasm] + H+ [cytoplasm] + phosphate [cytoplasm] + Thiamin [cytoplasm] | several | - | 1229518.3.1822.peg | -
L-threonine reversible transport via proton symport | H+ [extracellular] + L-threonine [extracellular] <=> H+ [cytoplasm] + L-threonine [cytoplasm] | several | - | - | -
trehalose transport via PEP:Pyr PTS | Phosphoenolpyruvate [cytoplasm] + Trehalose [extracellular] => Pyruvate [cytoplasm] + alpha,alpha-Trehalose 6-phosphate [cytoplasm] | several | 2.7.1.69 | C268_RS0101965 and C268_RS0107680 and C268_RS0107680 and unknown gene | -
L-tryptophan reversible transport via proton symport | H+ [extracellular] + L-tryptophan [extracellular] <=> H+ [cytoplasm] + L-tryptophan [cytoplasm] | several | - | - | -
L-tyrosine reversible transport via proton symport | H+ [extracellular] + L-tyrosine [extracellular] <=> H+ [cytoplasm] + L-tyrosine [cytoplasm] | several | - | - | -
uracil transport in via proton symport | H+ [extracellular] + uracil [extracellular] => H+ [cytoplasm] + uracil [cytoplasm] | several | - | C268_RS0100070 | -
L-valine reversible transport via proton symport | H+ [extracellular] + L-valine [extracellular] <=> H+ [cytoplasm] + L-valine [cytoplasm] | several | - | - | -
xanthine transport in via proton symport | H+ [extracellular] + Xanthine [extracellular] => H+ [cytoplasm] + Xanthine [cytoplasm] | several | - | C268_RS0102280 or WP_004257087.1 | -
zinc transport via ABC system | ATP [cytoplasm] + H2O [cytoplasm] + Zinc [extracellular] => ADP [cytoplasm] + H+ [cytoplasm] + phosphate [cytoplasm] + Zinc [cytoplasm] | several | 3.6.3.5 | C268_RS0101400 and C268_RS0101395 and C268_RS0101585 | -
Major Facilitator(MFS) TCDB:2.A.1.14.6 | Chloride [extracellular] <=> Chloride [cytoplasm] | several | - | C268_RS0106520 | -
7-Aminoclonazepam transport, reversible, hypothetical reaction | 7-Aminoclonazepam [extracellular] <=> 7-Aminoclonazepam [cytoplasm] | several | - | - | -
7-Amino Nitrozepam transport, reversible, hypothetical reaction | 7-Amino Nitrozepam [extracellular] <=> 7-Amino Nitrozepam [cytoplasm] | several | - | - | -
Chloramphenicol transport, reversible, hypothetical reaction | Chloramphenicol [extracellular] <=> Chloramphenicol [cytoplasm] | several | - | - | -
Clonazepam transport, reversible, hypothetical reaction | Clonazepam [extracellular] <=> Clonazepam [cytoplasm] | several | - | - | -
Nitrosochloramphenicol transport, reversible, hypothetical reaction | Nitrosochloramphenicol [extracellular] <=> Nitrosochloramphenicol [cytoplasm] | several | - | - | -
Nitrazepam transport, reversible, hypothetical reaction | Nitrazepam, Benzalin, Neozepam [extracellular] <=> Nitrazepam, Benzalin, Neozepam [cytoplasm] | several | - | - | -
Copper transport via ABC system | ATP [cytoplasm] + Cu2+ [extracellular] + H2O [cytoplasm] => ADP [cytoplasm] + Cu2+ [cytoplasm] + H+ [cytoplasm] + phosphate [cytoplasm] | several | 3.6.3.4 | C268_RS0110330 or C268_RS0107415 or C268_RS0107045 or C268_RS0102030 or WP_004257177.1 | -
Copper export via ATPase | ATP [cytoplasm] + Cu2+ [cytoplasm] + H2O [cytoplasm] => ADP [cytoplasm] + Cu2+ [extracellular] + H+ [cytoplasm] + phosphate [cytoplasm] | several | 3.6.3, 3.6.3.4 | C268_RS0107045 or C268_RS0107415 or C268_RS0102030 or WP_004257177.1 or C268_RS0110330 | -
Folate Transport by ABCa11 | ATP [cytoplasm] + Folate [cytoplasm] + H2O [cytoplasm] => ADP [cytoplasm] + Folate [extracellular] + H+ [cytoplasm] + phosphate [cytoplasm] | several | - | 1229518.3.1008_26.peg or 1229518.3.1009_27.peg or 1229518.3.1010_27.peg or 1229518.3.1833_25.peg | -
Folate Transport via Proton Symport | Folate [extracellular] + H+ [extracellular] <=> Folate [cytoplasm] + H+ [cytoplasm] | several | - | - | -
potassium transport via uniport reversible (facilitated diffusion) | potassium [extracellular] <=> potassium [cytoplasm] | several | - | - | -
potassium proton antiporter irreversible | H+ [extracellular] + potassium [cytoplasm] => H+ [cytoplasm] + potassium [extracellular] | several | - | C268_RS0103900 or C268_RS0110500 or C268_RS0103905 | -
magnesium transport via ABC system | ATP [cytoplasm] + H2O [cytoplasm] + magnesium [extracellular] => ADP [cytoplasm] + H+ [cytoplasm] + magnesium [cytoplasm] + phosphate [cytoplasm] | several | 3.6.3.2 | - | -
magnesium transport in/out via permease (no H+) | magnesium [cytoplasm] <=> magnesium [extracellular] | several | - | WP_004256347.1 or C268_RS0102130 | -
D-ribose transport out via ABC system | ATP [cytoplasm] + H2O [cytoplasm] + D-ribose [cytoplasm] => ADP [cytoplasm] + H+ [cytoplasm] + phosphate [cytoplasm] + D-ribose [extracellular] | several | - | unknown gene and C268_RS0108230 and unknown genes | -
D-ribose transport via ABC system | ATP [cytoplasm] + H2O [cytoplasm] + D-ribose [extracellular] => ADP [cytoplasm] + H+ [cytoplasm] + phosphate [cytoplasm] + D-ribose [cytoplasm] | several | 3.6.3.17 | unknown genes and C268_RS0108230) or C268_RS0108225 | -

Genes: C268_RS0101965, 1229518.3.545_55.peg, 1229518.3.546_56.peg, 1229518.3.547_54.peg, C268_RS0101195, C268_RS0101205, C268_RS0101200, 1229518.3.1231.peg, 1229518.3.1818.peg, C268_RS0102520, C268_RS0104265, C268_RS0107510, C268_RS0107505, 1229518.3.17_16.peg, C268_RS0102755, C268_RS0102750, C268_RS0102745, C268_RS0102030, C268_RS0107045, C268_RS0107415, C268_RS0110330, C268_RS0104305, C268_RS0110315, C268_RS0108320, C268_RS0105620, C268_RS0110140, C268_RS0104325, C268_RS0104330, C268_RS0104310, C268_RS0102130, 1229518.3.1185_19.peg, 1229518.3.1186_20.peg, 1229518.3.1621_19.peg, 1229518.3.187_19.peg, WP_004257177.1, C268_RS0106325, C268_RS0108230, WP_003133671.1, C268_RS0101795, C268_RS0105045, 1229518.3.1008_26.peg, 1229518.3.1009_27.peg, 1229518.3.1010_27.peg, 1229518.3.1833_25.peg, C268_RS0106545, C268_RS0100760, C268_RS0106550, C268_RS0100055, C268_RS0106215, C268_RS0108100, C268_RS0102315, C268_RS0102320, C268_RS0106540, 1229518.3.1231_7.peg, 1229518.3.1818_7.peg, 1229518.3.231_16.peg, C268_RS0105585, C268_RS0103900, C268_RS0110500, C268_RS0103905, C268_RS0111395, C268_RS0105110, C268_RS0105115, C268_RS0105105, C268_RS0105695, C268_RS0105705, C268_RS0103590, C268_RS0102895, C268_RS0105700, C268_RS0101290, C268_RS0101280, 1229518.3.260_24.peg, 1229518.3.261_23.peg, 1229518.3.262_25.peg, WP_004256347.1, C268_RS0100345, C268_RS0100335, C268_RS0110655, C268_RS0110665, C268_RS0110660, C268_RS0108335, 1229518.3.1176.peg, C268_RS0109810, C268_RS0110235, C268_RS0108350, C268_RS0101040, WP_017370424.1, 1229518.3.1383_8.peg, C268_RS0105670, C268_RS0105665, C268_RS0105660, C268_RS0105645, C268_RS0105650, C268_RS0105655, C268_RS0101470, 1229518.3.485.peg, C268_RS0100265, C268_RS0100270, C268_RS0100255, C268_RS0100260, 1229518.3.814_18.peg, C268_RS0110240, 1229518.3.1973.peg, C268_RS0108225, C268_RS11710, C268_RS0111325, 1229518.3.1822.peg, C268_RS0107680, C268_RS0100070, C268_RS0102280, WP_004257087.1, C268_RS0101400, C268_RS0101395, C268_RS0101585, 1229518.3.1643.peg, 1229518.3.370.peg, 1229518.3.663.peg, C268_RS0106520

Subsystem: Transport, extracellular